Pyruvate metabolism in Nitratidesulfovibrio vulgaris DP4
Subsystem of Desulfovibrio_1 (cgj-tang/MAMBO_MCMC_run), a genome-scale metabolic model of Nitratidesulfovibrio vulgaris DP4. It holds 9 reactions and 12 genes.
The model file names no subsystems; reactions are grouped by the subsystem or pathway that their identifiers have in BiGG, VMH, KEGG or MetaCyc, so a group may be only a fragment of its pathway.

reaction | equation | compartment | EC | gene rule | PMID
phosphate oxaloacetate carboxy lyase adding phosphatephosphoenolpyruvate forming | Phosphate + Oxaloacetate + H+ <=> H2O + CO2 + Phosphoenolpyruvate | cytosol_0 | 4.1.1.31 | fig|391774.8.peg.971 | -
(S)-Lactate:ferricytochrome-c 2-oxidoreductase | 2 Cytochrome c3+ + L-Lactate <=> Pyruvate + 2 H+ + 2 Cytochrome c2+ | cytosol_0 | 1.1.2.3 | fig|391774.8.peg.2583 | -
ATP:pyruvate,water phosphotransferase | H2O + ATP + Pyruvate => Phosphate + AMP + Phosphoenolpyruvate + 3 H+ | cytosol_0 | 2.7.9.2 | fig|391774.8.peg.1532 | -
Acetyl-CoA:formate C-acetyltransferase | Acetyl-CoA + Formate <=> CoA + Pyruvate | cytosol_0 | 2.3.1.54 | ((fig|391774.8.peg.1164) or (fig|391774.8.peg.664)) or ((fig|391774.8.peg.663) or (fig|391774.8.peg.1165)) | -
Acetyl phosphate phosphohydrolase | H2O + Acetylphosphate => Phosphate + Acetate + H+ | cytosol_0 | 3.6.1.7 | fig|391774.8.peg.2079 | -
S Lactoylglutathione hydrolase | H2O + (R)-S-Lactoylglutathione => GSH + H+ + D-Lactate | cytosol_0 | 3.1.2.6 | fig|391774.8.peg.718 | -
S Lactoylglutathione methylglyoxal lyase isomerizing | (R)-S-Lactoylglutathione <=> GSH + 2-Oxopropanal | cytosol_0 | 4.4.1.5 | fig|391774.8.peg.2917 | -
acetyl CoA glyoxylate C acetyltransferase thioester hydrolysing carboxymethyl forming | H2O + Acetyl-CoA + Glyoxalate => CoA + H+ + L-Malate | cytosol_0 | 2.3.3.9, 4.1.3.2 | fig|391774.8.peg.2491 | -
(S)-Malate:NADP+ oxidoreductase(oxaloacetate-decarboxylating) | NADP + L-Malate => NADPH + CO2 + Pyruvate | cytosol_0 | 1.1.1.40 | fig|391774.8.peg.2758 | -